One subsystem of iSF1195 (SBRG/bigg_models), a genome-scale metabolic model of an organism or community that the file does not name: 217 reactions and 174 genes (part 1 of 2).

- Coenzyme A + apoprotein => Adenosine 3',5'-bisphosphate + H+ + acyl carrier protein in the cytosol. Acyl-carrier protein synthase (EC 2.7.8.7), encoded by SF3493 or SF2625.
- chorismate + L-Glutamine => 4-amino-4-deoxychorismate + L-Glutamate in the cytosol. 4-amino-4-deoxychorismate synthase (EC 2.6.1.85), encoded by SF3379 and SF1416.
- 4-amino-4-deoxychorismate => 4-Aminobenzoate + Pyruvate + H+ in the cytosol. 4-aminobenzoate synthase (EC 4.1.3.38), encoded by SF1100.
- 4-Aminobenzoate + 6-hydroxymethyl-dihydropterin pyrophosphate => Diphosphate + Dihydropteroate in the cytosol. Dihydropteroate synthase (EC 2.5.1.15), encoded by SF3217.
- L-Glutamate + Dihydropteroate + ATP => 7,8-Dihydrofolate + Phosphate + H+ + ADP in the cytosol. Dihydrofolate synthase (EC 6.3.2.12, 6.3.2.17), encoded by SF2391.
- Nicotinamide adenine dinucleotide phosphate - reduced + 7,8-Dihydrofolate + H+ <=> 5,6,7,8-Tetrahydrofolate + Nicotinamide adenine dinucleotide phosphate in the cytosol. Dihydrofolate reductase (EC 1.5.1.3), encoded by SF1627 or SF0045.
- Glyceraldehyde 3-phosphate + H+ + Pyruvate => CO2 + 1-deoxy-D-xylulose 5-phosphate in the cytosol. 1-deoxy-D-xylulose 5-phosphate synthase (EC 2.2.1.7), encoded by SF0357.
- 1-deoxy-D-xylulose 5-phosphate + H+ + Nicotinamide adenine dinucleotide phosphate - reduced => 2-C-methyl-D-erythritol 4-phosphate + Nicotinamide adenine dinucleotide phosphate in the cytosol. 1-deoxy-D-xylulose reductoisomerase (EC 1.1.1.267), encoded by SF0163.
- 2-C-methyl-D-erythritol 4-phosphate + H+ + CTP => Diphosphate + 4-(cytidine 5'-diphospho)-2-C-methyl-D-erythritol in the cytosol. 2-C-methyl-D-erythritol 4-phosphate cytidylyltransferase (EC 2.7.7.60), encoded by SF2770.
- 4-(cytidine 5'-diphospho)-2-C-methyl-D-erythritol + ATP => 2-phospho-4-(cytidine 5'-diphospho)-2-C-methyl-D-erythritol + H+ + ADP in the cytosol. 4-(cytidine 5'-diphospho)-2-C-methyl-D-erythritol kinase (EC 2.7.1.148), encoded by SF1211.
- 2-phospho-4-(cytidine 5'-diphospho)-2-C-methyl-D-erythritol => CMP + 2-C-methyl-D-erythritol 2,4-cyclodiphosphate in the cytosol. 2-C-methyl-D-erythritol 2,4-cyclodiphosphate synthase (EC 4.6.1.12), encoded by SF2769.
- 2-C-methyl-D-erythritol 2,4-cyclodiphosphate + 2 Flavodoxin reduced + H+ => 2 flavodoxin semi oxidized + H2O + 1-hydroxy-2-methyl-2-(E)-butenyl 4-diphosphate in the cytosol. 2C-methyl-D-erythritol 2,4 cyclodiphosphate dehydratase, encoded by (SF2881 and SF2561) or (SF0609 and SF2561).
- Nicotinamide adenine dinucleotide - reduced + 1-hydroxy-2-methyl-2-(E)-butenyl 4-diphosphate + H+ => Dimethylallyl diphosphate + H2O + Nicotinamide adenine dinucleotide in the cytosol. 1-hydroxy-2-methyl-2-(E)-butenyl 4-diphosphate reductase (dmpp) (EC 1.17.1.2), encoded by SF0026.
- Isopentenyl diphosphate + Dimethylallyl diphosphate => Diphosphate + Geranyl diphosphate in the cytosol. Dimethylallyltranstransferase (EC 2.5.1.1), encoded by SF0358.
- Geranyl diphosphate + Isopentenyl diphosphate => Diphosphate + Farnesyl diphosphate in the cytosol. Geranyltranstransferase (EC 2.5.1.10), encoded by SF0358.
- Protoheme + H2O + Farnesyl diphosphate => Diphosphate + Heme O in the cytosol. Heme O synthase (EC 2.5.1.-), encoded by SF0369.
- Farnesyl diphosphate + 5 Isopentenyl diphosphate => 5 Diphosphate + all-trans-Octaprenyl diphosphate in the cytosol. Octaprenyl pyrophosphate synthase (EC 2.5.1.90), encoded by SF3227.
- 1,4-Dihydroxy-2-naphthoate + all-trans-Octaprenyl diphosphate + H+ => 2-Demethylmenaquinol 8 + CO2 + Diphosphate in the cytosol. 1,4-dihydroxy-2-naphthoate octaprenyltransferase (EC 2.5.1.74), encoded by SF4008.
- 2-Demethylmenaquinol 8 + S-Adenosyl-L-methionine => Menaquinol 8 + H+ + S-Adenosyl-L-homocysteine in the cytosol. S-adenosylmethione:2-demthylmenaquinole methyltransferase (menaquinone 8) (EC 2.1.1.163), encoded by SF3911.
- 4-Hydroxybenzoate + all-trans-Octaprenyl diphosphate => 3-Octaprenyl-4-hydroxybenzoate + Diphosphate in the cytosol. Hydroxybenzoate octaprenyltransferase (EC 2.5.1.39), encoded by SF4165.
- H+ + 3-Octaprenyl-4-hydroxybenzoate => CO2 + 2-Octaprenylphenol in the cytosol. Octaprenyl-hydroxybenzoate decarboxylase (EC 4.1.1.98), encoded by SF3919 and SF2387.
- 0.5 O2 + 2-Octaprenylphenol => 2-Octaprenyl-6-hydroxyphenol in the cytosol. 2-Octaprenylphenol hydroxylase, encoded by SF3913.
- S-Adenosyl-L-methionine + 2-Octaprenyl-6-hydroxyphenol => 2-Octaprenyl-6-methoxyphenol + H+ + S-Adenosyl-L-homocysteine in the cytosol. 2-octaprenyl-6-hydroxyphenol methylase (EC 2.1.1.222), encoded by SF2312.
- 0.5 O2 + 2-Octaprenyl-6-methoxyphenol => 2-Octaprenyl-6-methoxy-1,4-benzoquinol in the cytosol. 2-octaprenyl-6-methoxyphenol hydroxylase, encoded by SF2893.
- 2-Octaprenyl-6-methoxy-1,4-benzoquinol + S-Adenosyl-L-methionine => H+ + 2-Octaprenyl-3-methyl-6-methoxy- 1,4-benzoquinol + S-Adenosyl-L-homocysteine in the cytosol. 2-Octaprenyl-6-methoxy-benzoquinol methylase (EC 2.1.1.201), encoded by SF3911.
- 0.5 O2 + 2-Octaprenyl-3-methyl-6-methoxy- 1,4-benzoquinol => 2-Octaprenyl-3-methyl-5-hydroxy-6-methoxy-1,4-benzoquinol in the cytosol. 2-Octaprenyl-3-methyl-6-methoxy-1,4-benzoquinol hydroxylase, encoded by SF0620.
- 2-Octaprenyl-3-methyl-5-hydroxy-6-methoxy-1,4-benzoquinol + S-Adenosyl-L-methionine => S-Adenosyl-L-homocysteine + Ubiquinol-8 + H+ in the cytosol. 3-Dimethylubiquinonol 3-methyltransferase (EC 2.1.1.64), encoded by SF2312.
- Nicotinamide adenine dinucleotide + 2-Octaprenyl-3-methyl-6-methoxy- 1,4-benzoquinol + 2 ATP + 3 H2O => Nicotinamide adenine dinucleotide - reduced + 2-Octaprenyl-3-methyl-5-hydroxy-6-methoxy-1,4-benzoquinol + 2 Phosphate + 2 ADP + 3 H+ in the cytosol. 2-Octaprenyl-3-methyl-6-methoxy-1,4-benzoquinol hydroxylase (anaerobic), no gene assigned.
- 2 ATP + 3 H2O + 2-Octaprenyl-6-methoxyphenol + Nicotinamide adenine dinucleotide => 3 H+ + Nicotinamide adenine dinucleotide - reduced + 2 Phosphate + 2 ADP + 2-Octaprenyl-6-methoxy-1,4-benzoquinol in the cytosol. 2-octaprenyl-6-methoxyphenol hydroxylase (anaerobic), no gene assigned.
- Nicotinamide adenine dinucleotide + 3 H2O + 2-Octaprenylphenol + 2 ATP => Nicotinamide adenine dinucleotide - reduced + 2 Phosphate + 2-Octaprenyl-6-hydroxyphenol + 2 ADP + 3 H+ in the cytosol. 2-Octaprenylphenol hydroxylase (anaerobic), no gene assigned.
- 8 Isopentenyl diphosphate + Farnesyl diphosphate => 8 Diphosphate + Undecaprenyl diphosphate in the cytosol. Undecaprenyl diphosphate synthase (EC 2.5.1, 2.5.1.31, 2.5.1.), encoded by SF0164.
- Isopentenyl diphosphate <=> Dimethylallyl diphosphate in the cytosol. Isopentenyl-diphosphate D-isomerase (EC 5.3.3.2), encoded by SF2875.
- Nicotinamide adenine dinucleotide - reduced + 1-hydroxy-2-methyl-2-(E)-butenyl 4-diphosphate + H+ => Nicotinamide adenine dinucleotide + H2O + Isopentenyl diphosphate in the cytosol. 1-hydroxy-2-methyl-2-(E)-butenyl 4-diphosphate reductase (ipdp) (EC 1.17.1.2), encoded by SF0026.
- Nicotinamide adenine dinucleotide - reduced + 2-C-methyl-D-erythritol 2,4-cyclodiphosphate => Nicotinamide adenine dinucleotide + H2O + 1-hydroxy-2-methyl-2-(E)-butenyl 4-diphosphate in the cytosol. 2C-methyl-D-erythritol 2,4 cyclodiphosphate dehydratase, encoded by SF2561.
- O-Phospho-4-hydroxy-L-threonine + Nicotinamide adenine dinucleotide + 1-deoxy-D-xylulose 5-phosphate => Nicotinamide adenine dinucleotide - reduced + CO2 + 2 H2O + Phosphate + Pyridoxine 5'-phosphate + H+ in the cytosol. Pyridoxine 5'-phosphate synthase, encoded by SF0049 and SF2626.
- Pyridoxine 5'-phosphate + Nicotinamide adenine dinucleotide => H+ + Pyridoxal 5'-phosphate + Nicotinamide adenine dinucleotide - reduced in the cytosol. Pyridoxine 5'-phosphate oxidase (anaerboic, no gene assigned.
- Pyridoxal 5'-phosphate + D-Alanine => Pyruvate + Pyridoxamine 5'-phosphate in the cytosol. D-alanine transaminase, encoded by SF2598 or SF0825.
- Pyridoxamine 5'-phosphate + H2O => Phosphate + Pyridoxamine in the cytosol. Hypothetical enyme (EC 3.1.3.74), no gene assigned.
- Pyridoxamine + ATP => Pyridoxamine 5'-phosphate + H+ + ADP in the cytosol. Pyridoxamine kinase (EC 2.7.1.35), encoded by SF2473.
- Pyridoxamine 5'-phosphate + H2O + O2 => Pyridoxal 5'-phosphate + Ammonium + Hydrogen peroxide in the cytosol. Pyridoxamine 5'-phosphate oxidase (EC 1.4.3.5), encoded by SF1663.
- Pyridoxal 5'-phosphate + L-Alanine => Pyridoxamine 5'-phosphate + Pyruvate in the cytosol. Alanine transaminase, encoded by SF0825 or SF2598.
- Pyridoxal 5'-phosphate + H2O => Pyridoxal + Phosphate in the cytosol. Pyridoxal 5-phosphate phosphatase (EC 3.1.3.74), encoded by SF0391 or SF3904 or SF0538.
- Pyridoxal + ATP => Pyridoxal 5'-phosphate + ADP + H+ in the cytosol. Pyridoxal kinase (EC 2.7.1.35), encoded by SF1661 or SF2473.
- Pyridoxine 5'-phosphate + O2 => Pyridoxal 5'-phosphate + Hydrogen peroxide in the cytosol. Pyridoxine 5'-phosphate oxidase (EC 1.4.3.5), encoded by SF1663.
- Pyridoxine 5'-phosphate + H2O => Pyridoxine + Phosphate in the cytosol. Pyridoxine 5-phosphate phosphatase (EC 3.1.3.74), encoded by SF0538.
- Pyridoxine + ATP => Pyridoxine 5'-phosphate + H+ + ADP in the cytosol. Pyridoxine kinase (EC 2.7.1.35), encoded by SF2473.
- ATP + IscS with bound sulfur + 1-deoxy-D-xylulose 5-phosphate + dehydroglycine + Nicotinamide adenine dinucleotide phosphate - reduced + H+ => Nicotinamide adenine dinucleotide phosphate + IscS sulfur acceptor protein + 4-Methyl-5-(2-phosphoethyl)-thiazole + AMP + Diphosphate + 2 H2O + CO2 in the cytosol. Thiazole phosphate synthesis, encoded by SF2577 and SF4064 and SF4062 and thiI and thiS.
- 4-Methyl-5-(2-phosphoethyl)-thiazole + 2-Methyl-4-amino-5-hydroxymethylpyrimidine diphosphate + H+ => Diphosphate + Thiamin monophosphate in the cytosol. Thiamine-phosphate diphosphorylase (EC 2.5.1.3), encoded by SF4065.
- ATP + Thiamin monophosphate => Thiamine diphosphate + ADP in the cytosol. Thiamine-phosphate kinase (EC 2.7.4.16), encoded by SF0354.
- Thiamine diphosphate + H2O => Phosphate + H+ + Thiamin monophosphate in the cytosol. Thiamin pyrophosphatase (EC 3.6.1, 3.6.1.-, 3.6.1.15), encoded by SF1153.
- Thiamine diphosphate + H+ + ADP => Phosphate + adenosine thiamine triphosphate in the cytosol. ThDP adenylyl transferase (EC 2.7.7), no gene assigned.
- L-Cysteine + IscS sulfur acceptor protein => IscS with bound sulfur + L-Alanine in the cytosol. ISC Cysteine desulfuration, encoded by SF2577.
- Pimeloyl-[acyl-carrier protein] + L-Alanine => CO2 + 8-Amino-7-oxononanoate + acyl carrier protein in the cytosol. 8-amino-7-oxononanoate synthase (EC 2.3.1.47), encoded by SF0726.
- S-Adenosyl-L-methionine + 8-Amino-7-oxononanoate <=> 7,8-Diaminononanoate + S-Adenosyl-4-methylthio-2-oxobutanoate in the cytosol. Adenosylmethionine-8-amino-7-oxononanoate transaminase (EC 2.6.1.62), encoded by SF0725.
- 7,8-Diaminononanoate + CO2 + ATP => 3 H+ + Phosphate + Dethiobiotin + ADP in the cytosol. Dethiobiotin synthase (EC 6.3.3.3), encoded by SF0728.
- [2Fe-2S] iron-sulfur cluster + S-Adenosyl-L-methionine + Dethiobiotin => H+ + Biotin + [2Fe-1S] desulfurated iron-sulfur cluster + 5'-Deoxyadenosine + L-Methionine in the cytosol. Biotin synthase, encoded by SF0724.
- IscU scaffold protein + IscS with bound sulfur + [2Fe-1S] desulfurated iron-sulfur cluster => IscU with bound [2Fe-2S] cluster + 4 H+ + IscS sulfur acceptor protein in the cytosol. ISC [2Fe-2S] regeneration, encoded by SF2577 and SF2576.
- 2 Fe2+ + IscU with bound [2Fe-2S] cluster + 2 IscS with bound sulfur + Flavin adenine dinucleotide reduced => 2 IscS sulfur acceptor protein + Flavin adenine dinucleotide oxidized + 6 H+ + IscU with two bound [2Fe-2S] clusters in the cytosol. ISC [2Fe-2S] Synthesis II, encoded by SF3880 and SF2577 and SF2576.
- IscU with two bound [2Fe-2S] clusters + Flavin adenine dinucleotide reduced + 2 H+ => IscU with bound [4Fe-4S] cluster + Flavin adenine dinucleotide oxidized in the cytosol. ISC [4Fe-4S] Reduction, encoded by SF2576.
- IscU with bound [4Fe-4S] cluster + 4 H+ => [4Fe-4S] iron-sulfur cluster + IscU scaffold protein in the cytosol. ISC [4Fe-4S] Transfer, encoded by SF2575 and SF2576.
- 2 [4Fe-4S] iron-sulfur cluster + 2 H+ + Hydrogen peroxide => 2 Fe3+ + 2 H2O + 2 [3Fe-4S] damaged iron-sulfur cluster in the cytosol. Iron-sulfur cluster damage (peroxide, spontaneous), spontaneous (no gene).
- Fe2+ + [3Fe-4S] damaged iron-sulfur cluster => [4Fe-4S] iron-sulfur cluster in the cytosol. Iron-sulfur cluster repair, encoded by SF4277.
- 2 H+ + 2 [4Fe-4S] iron-sulfur cluster + 2 Nitric oxide => Nitrous oxide + 2 Fe3+ + H2O + 2 [3Fe-4S] damaged iron-sulfur cluster in the cytosol. Iron-sulfur cluster damage (nitrous oxide, spontaneous), spontaneous (no gene).
- 2 Fe3+ + Flavin adenine dinucleotide reduced => Flavin adenine dinucleotide oxidized + 2 H+ + 2 Fe2+ in the cytosol. Fe(III) reduction, encoded by SF3920.
- Fe2+ + Protoporphyrin => Protoheme + 2 H+ in the cytosol. Ferrochelatase (EC 4.99.1.1), encoded by SF0420.
- 2 IscS with bound sulfur + 2 Fe2+ + IscU scaffold protein + Flavin adenine dinucleotide reduced => 2 IscS sulfur acceptor protein + IscU with bound [2Fe-2S] cluster + 6 H+ + Flavin adenine dinucleotide oxidized in the cytosol. ISC [2Fe-2S] Synthesis, encoded by SF3880 and SF2577 and SF2576.
- 4 H+ + IscU with bound [2Fe-2S] cluster => IscU scaffold protein + [2Fe-2S] iron-sulfur cluster in the cytosol. ISC [2Fe-2S] Transfer, encoded by SF2575 and SF2576.
- 2 Fe2+ + ATP + SufBCD scaffold complex + 2 SufSE with bound sulfur + H2O + Flavin adenine dinucleotide reduced => 7 H+ + Phosphate + 2 SufSE sulfur acceptor complex + SufBCD with bound [2Fe-2S] cluster + ADP + Flavin adenine dinucleotide oxidized in the cytosol. SUF [2Fe-2S] Synthesis, encoded by SF3880 and SF1713 and SF1712 and SF1711 and SF1708 and sufS.
- 2 Fe2+ + ATP + 2 SufSE with bound sulfur + Flavin adenine dinucleotide reduced + SufBCD with bound [2Fe-2S] cluster + H2O => 7 H+ + SufBCD with two bound [2Fe-2S] clusters + Flavin adenine dinucleotide oxidized + ADP + Phosphate + 2 SufSE sulfur acceptor complex in the cytosol. SUF [2Fe-2S] Synthesis II, encoded by SF3880 and SF1713 and SF1712 and SF1711 and SF1708 and sufS.
- SufBCD with two bound [2Fe-2S] clusters + 2 H+ + Flavin adenine dinucleotide reduced => Flavin adenine dinucleotide oxidized + SufBCD with bound [4Fe-4S] cluster in the cytosol. SUF [4Fe-4S] Reduction, encoded by SF1713 and SF1712 and SF1711.
- SufBCD with bound [4Fe-4S] cluster + 4 H+ => SufBCD scaffold complex + [4Fe-4S] iron-sulfur cluster in the cytosol. SUF [4Fe-4S] Transfer, encoded by SF1714 and SF1713 and SF1712 and SF1711.
- Nicotinamide adenine dinucleotide + octanoate (protein bound) + 2 S-Adenosyl-L-methionine + [4Fe-4S] iron-sulfur cluster + H+ => 2 Fe2+ + Nicotinamide adenine dinucleotide - reduced + [2Fe-2S] iron-sulfur cluster + 2 5'-Deoxyadenosine + lipoate (protein bound) + 2 L-Methionine in the cytosol. Lipoate synthase, encoded by SF0653.
- 5'-Deoxyadenosine + H2O => 5'-deoxyribose + Adenine in the cytosol. 5'-deoxyadenosine nuclosidase, encoded by SF0151.
- Fe2+ + sirohydrochlorin => 3 H+ + Siroheme in the cytosol. Sirohydrochlorin ferrochelatase (EC 4.99.1.4), encoded by SF3387.
- SufSE with bound sulfur + ATP + SufBCD scaffold complex + H2O + [2Fe-1S] desulfurated iron-sulfur cluster => SufSE sulfur acceptor complex + ADP + Phosphate + SufBCD with bound [2Fe-2S] cluster + 5 H+ in the cytosol. SUF [2Fe-2S] regeneration, encoded by SF1713 and SF1712 and SF1711 and SF1708 and sufS.
- 4 H+ + SufBCD with bound [2Fe-2S] cluster => SufBCD scaffold complex + [2Fe-2S] iron-sulfur cluster in the cytosol. SUF [2Fe-2S] Transfer, encoded by SF1714 and SF1713 and SF1712 and SF1711.
- SufSE sulfur acceptor complex + L-Cysteine => SufSE with bound sulfur + L-Alanine in the cytosol. SUF Cysteine desulfuration, encoded by SF1708 and sufS.
- Nicotinamide adenine dinucleotide - reduced + IscS with bound sulfur + MoaD Protein with bound AMP => Nicotinamide adenine dinucleotide + IscS sulfur acceptor protein + MoaD Protein with thiocarboxylate + AMP in the cytosol. MoaD sulfuration (nadh, assumed), encoded by SF2577 and SF0734.
- 2 MoaD Protein with thiocarboxylate + Cu2+ + cyclic pyranopterin monophosphate => 2 MoaD Protein with carboxylate + molybdopterin + 5 H+ in the cytosol. Molybdopterin synthase, encoded by SF0734 and SF0735.
- MoaD Protein with carboxylate + ATP + H+ => Diphosphate + MoaD Protein with bound AMP in the cytosol. Molybdopterin synthase sulfurylase, encoded by SF0776.
- molybdopterin + ATP + H+ => adenylated molybdopterin + Diphosphate in the cytosol. Molybdopterin adenylyltransferase (EC 2.7.7.75), encoded by SF0010.
- adenylated molybdopterin + molybdenum cofactor => Cu2+ + AMP + bis-molybdenum cofactor in the cytosol. Bis-molybdenum cofactor synthase, encoded by SF0777.
- GTP + bis-molybdenum cofactor + H+ => Diphosphate + bis-molybdopterin mono-guanine dinucleotide in the cytosol. Bis-molybdopterin guanine dinucleotide synthase (single GDP), encoded by SF3928 or (SF3928 and SF3927).
- GTP + bis-molybdopterin mono-guanine dinucleotide + H+ => Diphosphate + bis-molybdopterin guanine dinucleotide in the cytosol. Bis-molybdopterin guanine dinucleotide synthase, encoded by SF3928 or (SF3928 and SF3927).
- tungsten binding cofactor + adenylated molybdopterin => tungsten bispterin cofactor + AMP + Cu2+ in the cytosol. Tungsten bispterin cofactor synthase, encoded by SF0777.
- GTP + tungsten bispterin cofactor + H+ => Diphosphate + tungsten bispterin cofactor mono-guanine dinucleotide in the cytosol. Tungsten bispterin guanine dinucleotide synthase (single GDP), encoded by SF3928 or (SF3928 and SF3927).
- GTP + H+ + tungsten bispterin cofactor mono-guanine dinucleotide => Diphosphate + tungsten bispterin cofactor guanine dinucleotide in the cytosol. Tungsten bispterin guanine dinucleotide synthase, encoded by SF3928 or (SF3928 and SF3927).
- 2 H+ + Molybdate + adenylated molybdopterin => AMP + Cu2+ + molybdenum cofactor + H2O in the cytosol. Molybdenum cofactor synthase, encoded by SF0777.
- molybdenum cofactor + H+ + GTP => Diphosphate + molybdopterin guanine dinucleotide in the cytosol. Molybdopterin guanine dinucleotide synthase, encoded by SF3928 or (SF3928 and SF3927).
- tungstate + adenylated molybdopterin + 2 H+ => tungsten binding cofactor + AMP + Cu2+ + H2O in the cytosol. Tungsten pterin cofactor synthase, encoded by SF0777.
- L-Tyrosine + L-Cysteine + 1-deoxy-D-xylulose 5-phosphate + ATP => H+ + 4-Methyl-5-(2-phosphoethyl)-thiazole + Diphosphate + CO2 + 4-Hydroxy-benzyl-alcohol + AMP + L-Alanine + H2O in the cytosol. Thiazole phosphate synthesis, encoded by SF2577 and SF4064 and (SF4062 and SF4063) and SF0360 and thiS.
- ATP + L-Glutamate + L-Cysteine => Phosphate + gamma-L-Glutamyl-L-cysteine + H+ + ADP in the cytosol. Gamma-glutamylcysteine synthetase (EC 6.3.2.2), encoded by SF2715.
- ATP + Glycine + gamma-L-Glutamyl-L-cysteine => H+ + ADP + Phosphate + Reduced glutathione in the cytosol. Glutathione synthetase (EC 6.3.2.3), encoded by SF2938.
- Reduced glutathione + Formaldehyde <=> hydroxymethylglutathione in the cytosol. Formaldehyde glutathione ligase (spontaneous) (EC 4.4.1.22), spontaneous (no gene).
- Nicotinamide adenine dinucleotide phosphate - reduced + Oxidized glutathione + H+ <=> Nicotinamide adenine dinucleotide phosphate + 2 Reduced glutathione in the cytosol. Glutathione oxidoreductase (EC 1.8.1.7), encoded by SF3531.
- tRNA (Glu) + L-Glutamate + ATP => AMP + Diphosphate + L-Glutamyl-tRNA(Glu) in the cytosol. Glutamyl-tRNA synthetase (EC 6.1.1, 6.1.1.17, 6.1.1.24), encoded by SF2462.
- Nicotinamide adenine dinucleotide phosphate - reduced + H+ + L-Glutamyl-tRNA(Glu) => L-Glutamate 1-semialdehyde + tRNA (Glu) + Nicotinamide adenine dinucleotide phosphate in the cytosol. Glutamyl-tRNA reductase (EC 1.2.1.70), encoded by SF1213.
- L-Glutamate 1-semialdehyde <=> 5-Amino-4-oxopentanoate in the cytosol. Glutamate-1-semialdehyde aminotransferase (EC 5.4.3.8), encoded by SF0146.
- 2 5-Amino-4-oxopentanoate => Porphobilinogen + H+ + 2 H2O in the cytosol. Porphobilinogen synthase (EC 4.2.1.24), encoded by SF0249.
- 4 Porphobilinogen + H2O => 4 Ammonium + Hydroxymethylbilane in the cytosol. Hydroxymethylbilane synthase (EC 2.5.1.61, 4.3.1.8), encoded by SF3877.
- Hydroxymethylbilane => Uroporphyrinogen III + H2O in the cytosol. Uroporphyrinogen-III synthase (EC 4.2.1.75), encoded by SF3876.
- 2 S-Adenosyl-L-methionine + Uroporphyrinogen III => dihydrosirohydrochlorin + H+ + 2 S-Adenosyl-L-homocysteine in the cytosol. Uroporphyrinogen methyltransferase (EC 2.1.1.107), encoded by SF3875 or SF3387.
- dihydrosirohydrochlorin + Nicotinamide adenine dinucleotide => Nicotinamide adenine dinucleotide - reduced + H+ + sirohydrochlorin in the cytosol. Sirohydrochlorin dehydrogenase (NAD) (EC 1.3.1.76), encoded by SF3387.
- dihydrosirohydrochlorin + Co2+ => 2 H+ + Cobalt-precorrin-2 in the cytosol. Sirohydrochlorin cobaltochelatase (EC 4.99.1.3), encoded by SF3387.
- 4 H+ + Uroporphyrinogen III => 4 CO2 + Coproporphyrinogen III in the cytosol. Uroporphyrinogen decarboxylase (uroporphyrinogen III) (EC 4.1.1.37), encoded by SF4069.

Subsystem: Cofactor and Prosthetic Group Biosynthesis